One subsystem of Eubacterium_12 (cgj-tang/MAMBO_MCMC_run), a genome-scale metabolic model of an organism or community that the file does not name: 5 reactions and 9 genes.
The model file names no subsystems; reactions are grouped by the subsystem or pathway that their identifiers have in BiGG, VMH, KEGG or MetaCyc, so a group may be only a fragment of its pathway.

1. 2-Deoxy-D-ribose-5-phosphate acetaldehyde-lyase, EC 4.1.2.4
   deoxyribose-5-phosphate <=> Acetaldehyde + Glyceraldehyde3-phosphate  (cytosol_0)
   Genes: (kb|g.26966.CDS.2567) or (kb|g.26966.CDS.2441) or (kb|g.26966.CDS.2703)

2. Sedoheptulose-7-phosphate:D-glyceraldehyde-3-phosphate, EC 2.2.1.1
   Glyceraldehyde3-phosphate + Sedoheptulose7-phosphate <=> ribose-5-phosphate + D-Xylulose5-phosphate  (cytosol_0)
   Genes: kb|g.26966.CDS.2146

3. D-Ribose-5-phosphate ketol-isomerase, EC 5.3.1.6
   ribose-5-phosphate <=> D-Ribulose5-phosphate  (cytosol_0)
   Genes: kb|g.26966.CDS.151

4. D-Ribulose-5-phosphate 3-epimerase, EC 5.1.3.1
   D-Ribulose5-phosphate <=> D-Xylulose5-phosphate  (cytosol_0)
   Genes: kb|g.26966.CDS.1724

5. Sedoheptulose-7-phosphate:D-glyceraldehyde-3-phosphate, EC 2.2.1.2
   Glyceraldehyde3-phosphate + Sedoheptulose7-phosphate <=> D-fructose-6-phosphate + D-Erythrose4-phosphate  (cytosol_0)
   Genes: (kb|g.26966.CDS.767) or (kb|g.26966.CDS.2631) or (kb|g.26966.CDS.2980)

Genes: kb|g.26966.CDS.2146, kb|g.26966.CDS.767, kb|g.26966.CDS.2631, kb|g.26966.CDS.2980, kb|g.26966.CDS.1724, kb|g.26966.CDS.151, kb|g.26966.CDS.2567, kb|g.26966.CDS.2441, kb|g.26966.CDS.2703

Subsystem: Pentose phosphate pathway